Tyrosine metabolism in Homo sapiens
Subsystem of MDMAMB_231 (SysBioChalmers/EnzymeConstrained_humanModels), a genome-scale metabolic model of Homo sapiens. It holds 28 reactions and 22 genes.

1. HMR_4681, EC 4.1.1.28
   H+ + phenylalanine => CO2 + phenethylamine  (cytosol)
   Genes: DDC

2. HMR_4682, EC 1.4.3.4, 1.4.3.21
   H2O + O2 + phenethylamine => H+ + H2O2 + NH3 + phenylacetaldehyde  (cytosol)
   Genes: MAOB or AOC2 or MAOA

3. HMR_4683, EC 1.2.1.5, 1.2.1.39
   H2O + NAD+ + phenylacetaldehyde => 2 H+ + NADH + phenylacetate  (cytosol)
   Genes: ALDH3B1 or ALDH3A1 or ALDH1A3
   Evidence: PMID 15230339

4. HMR_4686, EC 1.2.1.5
   2 H+ + NADPH + phenylacetate <=> H2O + NADP+ + phenylacetaldehyde  (cytosol)
   Genes: ALDH3B1 or ALDH3A1 or ALDH1A3
   Evidence: PMID 17379813, 18621017

5. HMR 4702, EC 4.1.1.-
   homogentisate + NADPH + O2 => CO2 + gentisate aldehyde + H2O + NADP+  (cytosol)

6. HMR_4703, EC 1.2.1.29
   gentisate aldehyde + H2O + NAD+ => 2,5-dihydroxybenzoate + 2 H+ + NADH  (cytosol)
   Genes: AOX1
   Evidence: PMID 11569919, 16143537

7. HMR_4704, EC 1.2.3.1
   gentisate aldehyde + H2O + O2 => 2,5-dihydroxybenzoate + H+ + H2O2  (cytosol)
   Genes: AOX1
   Evidence: PMID 11569919, 16143537

8. HMR_7689, EC 2.8.2.1
   dopamine + PAPS => dopamine-3-O-sulfate + H+ + PAP  (cytosol)
   Genes: SULT1A1 or SULT1A4 or SULT1A3

9. HMR_8094
   noradrenaline + PAPS => H+ + norepinephrine sulfate + PAP  (cytosol)
   Genes: SULT1A3

10. HMR_8529, EC 1.4.3.6, 1.4.3.21, 1.4.3.22
   H2O + methylamine + O2 => formaldehyde + H+ + H2O2 + NH3  (cytosol)
   Genes: AOC2

11. HMR_3935, EC 4.4.1.22
   formaldehyde + GSH <=> hydroxymethylglutathione  (cytosol)
   Genes: HMGCL

12. HMR_8530, EC 1.1.1.1
   formaldehyde + GSH + NAD+ <=> formylglutathione + H+ + NADH  (cytosol)
   Genes: ADH5

13. HMR_8534, EC 2.8.2.1
   PAPS + triiodothyronine => 3,5,3-triiodothyronine-4-sulfate + H+ + PAP  (cytosol)
   Genes: SULT1A1 or SULT1A4 or SULT1A3

14. HMR_8535, EC 2.8.2.1
   PAPS + tyramine => H+ + PAP + tyramine-O-sulfate  (cytosol)
   Genes: SULT1A1 or SULT1A4 or SULT1A3

15. Methylamine Oxidase, EC 1.4.3.6
   H2O + methylamine + O2 => formaldehyde + H2O2 + NH4+  (cytosol)
   Genes: AOC2
   Evidence: PMID 11136547, 14715500, 9131641

16. RE3198
   H+ + L-dopachrome + NADH <=> 2-carboxy-2,3-dihydro-5,6-dihydroxyindole + NAD+  (cytosol)
   Evidence: PMID 11744399

17. Formation of Vanilpyruvic Acid from Vanilalanine, EC 2.6.1.2
   3-O-methyldopa + AKG <=> glutamate + Vanilpyruvic Acid  (cytosol)
   Genes: GPT2

18. Dopamine 4-O-Sulfotransferase, EC 2.8.2.1
   dopamine + PAPS => H+ + PAP + Dopamine 4-O-Sulphate  (cytosol)
   Genes: SULT1A1 or SULT1A3
   Evidence: PMID 23683503

19. Dopamine 4-O-Glucuronidation, EC 2.4.1.17
   dopamine + UDP-glucuronate => H+ + UDP + Dopamine-4-O-Glucuronide  (cytosol)
   Genes: (CHPF and CHSY1) or CSGALNACT1 or CSGALNACT2
   Evidence: PMID 19116261

20. Dopamine 3-O-Glucuronidation, EC 2.4.1.17
   dopamine + UDP-glucuronate => H+ + UDP + Dopamine-3-O-Glucuronide  (cytosol)
   Genes: (CHPF and CHSY1) or CSGALNACT1 or CSGALNACT2
   Evidence: PMID 23683503

21. 3, 4-Dihydroxyphenylethanol:NADP+ Reductase, EC 1.1.1.2
   3,4-dihydroxyphenylacetaldehyde + H+ + NADPH => NADP+ + 3,4-Dihydroxyphenylethanol  (cytosol)
   Genes: AKR1A1
   Evidence: PMID 10797558

22. Gamma-Glutamyltransferase, EC 2.3.2.2
   H2O + 5-S-glutathionyl-L-dopa <=> glutamate + 5-S-Cysteinylglycine Dopa  (extracellular)
   Genes: GGT5
   Evidence: PMID 9195564

23. Dt-Diaphorase: NADP Quinone Oxireductase
   H+ + NADPH + 2,3-Dihydro-1H-Indole-5,6-Dione => leukoaminochrome + NADP+  (cytosol)
   Genes: NQO1
   Evidence: PMID 22966478

24. Dt-Diaphorase: NAD Quinone Oxireductase
   H+ + NADH + 2,3-Dihydro-1H-Indole-5,6-Dione => leukoaminochrome + NAD+  (cytosol)
   Genes: NQO1
   Evidence: PMID 22966478

25. 2, 3-Dihydro-1H-Indole-5, 6-Dione Tautomerization
   2,3-Dihydro-1H-Indole-5,6-Dione <=> dopaminochrome  (cytosol)

26. 2, 3-Dihydro-1H-Indole-5, 6-Dione Glutathione Conjugation, EC 2.5.1.18
   GSH + 2,3-Dihydro-1H-Indole-5,6-Dione <=> 4-S-Glutathionyl-5,6-Dihydroxyindoline  (cytosol)
   Genes: GSTM2
   Evidence: PMID 24548101

27. HMR_4685, EC 1.2.1.5, 1.2.1.39
   H2O + NAD+ + phenylacetaldehyde => 2 H+ + NADH + phenylacetate  (mitochondria)
   Genes: ALDH3B1 or ALDH3A1 or ALDH1A3
   Evidence: PMID 15230339

28. HMR_4687, EC 1.2.1.5
   2 H+ + NADPH + phenylacetate <=> H2O + NADP+ + phenylacetaldehyde  (mitochondria)
   Genes: ALDH3B1 or ALDH3A1 or ALDH1A3
   Evidence: PMID 17379813, 18621017

Genes: HMGCL, DDC, MAOB, AOC2, MAOA, ALDH3B1, ALDH3A1, ALDH1A3, AOX1, SULT1A1, SULT1A4, SULT1A3, ADH5, GPT2, CHPF, CHSY1, CSGALNACT1, CSGALNACT2, AKR1A1, GGT5, NQO1, GSTM2